GDP-glucose biosynthesis in an organism or community that the file does not name
Subsystem of filtered-Reactions.tbl (DriesClose/Validation-PaRMMoSaHN), a genome-scale metabolic model of an organism or community that the file does not name. It holds 3 reactions and 1 gene.

1. ATP:D-glucose 6-phosphotransferase (rxn00216_c0), EC 2.7.1.1, 2.7.1.2
   D-Glucose + ATP → H+ + ADP + D-glucose-6-phosphate  (cytosol)
   Genes: MAHDIM_11645

2. ATP:beta-D-glucose 6-phosphotransferase (rxn01169_c0), EC 2.7.1.1, 2.7.1.2
   beta-D-Glucose + ATP → H+ + ADP + beta-D-Glucose 6-phosphate  (cytosol)
   Genes: MAHDIM_11645

3. ATP:alpha-D-glucose 6-phosphotransferase (rxn15249_c0), EC 2.7.1.1, 2.7.1.2
   ATP + ALPHA-D-GLUCOSE → H+ + ADP + 6-O-phosphonato-alpha-D-glucopyranose  (cytosol)
   Genes: MAHDIM_11645